Propanoate metabolism in Lactiplantibacillus plantarum
Subsystem of Lactobacillus plantarum strain Nizo3893 (Tjmoutinho/Lactobacillus), a genome-scale metabolic model of Lactiplantibacillus plantarum. It holds 8 reactions and 13 genes.
The model file names no subsystems; reactions are grouped by the subsystem or pathway that their identifiers have in BiGG, VMH, KEGG or MetaCyc, so a group may be only a fragment of its pathway.

1. (S)-2-Methyl-3-oxopropanoyl-CoA:pyruvate carboxyltransferase, EC 2.1.3.1
   Pyruvate + D-methylmalonyl-CoA ⇌ Oxaloacetate + Propionyl-CoA  (cytosol)
   Genes: 1590_._224_._peg_._3055

2. Malonyl-CoA:pyruvate carboxytransferase, EC 2.1.3.1
   Pyruvate + Malonyl-CoA ⇌ Acetyl-CoA + Oxaloacetate  (cytosol)
   Genes: 1590_._224_._peg_._3055

3. propanoyl-CoA:formate C-propanoyltransferase, EC 2.3.1.-, 2.3.1.54
   CoA + 2-Oxobutyrate ⇌ Formate + Propionyl-CoA  (cytosol)
   Genes: 1590_._224_._peg_._1611

4. propanoyl-CoA:phosphate propanoyltransferase, EC 2.3.1.-, 2.3.1.222, 2.3.1.8
   Phosphate + Propionyl-CoA ⇌ CoA + Propionyl phosphate  (cytosol)
   Genes: 1590_._224_._peg_._2869

5. ATP:propanoate phosphotransferase, EC 2.7.2.1, 2.7.2.15
   ATP + Propionate ⇌ ADP + Propionyl phosphate  (cytosol)
   Genes: 1590_._224_._peg_._1093 or 1590_._224_._peg_._2016 or 1590_._224_._peg_._2536

6. 3-oxopropanoate:NADP+ oxidoreductase (CoA-malonylating), EC 1.2.1.-, 1.2.1.18, 1.2.1.75
   NADP + CoA + 3-Oxopropanoate ⇌ NADPH + H+ + Malonyl-CoA  (cytosol)
   Genes: 1590_._224_._peg_._805

7. Propane-1,3-diol:NAD+ 1-oxidoreductase, EC 1.1.1.1, 1.1.1.202
   NADH + H+ + Propanal ⇌ NAD + Optal  (cytosol)
   Genes: 1590_._224_._peg_._3130

8. 2-Hydroxybutyrate:NAD+ oxidoreductase, EC 1.1.1.27
   NAD + 2-Hydroxybutyrate ⇌ NADH + H+ + 2-Oxobutyrate  (cytosol)
   Genes: 1590_._224_._peg_._1053 or 1590_._224_._peg_._1873 or 1590_._224_._peg_._2627 or 1590_._224_._peg_._279 or 1590_._224_._peg_._470

Genes: 1590_._224_._peg_._3055, 1590_._224_._peg_._1611, 1590_._224_._peg_._805, 1590_._224_._peg_._2869, 1590_._224_._peg_._1093, 1590_._224_._peg_._2016, 1590_._224_._peg_._2536, 1590_._224_._peg_._3130, 1590_._224_._peg_._1053, 1590_._224_._peg_._1873, 1590_._224_._peg_._2627, 1590_._224_._peg_._279, 1590_._224_._peg_._470